gmx (ericamanga/SoybeanSeedModel): Reactions with no subsystem (part 6 of 15)
Organism: an organism or community that the file does not name
2668 reactions and 6126 genes.

955. RXN-12019
   2 H+ + AMP + Sulfite + an oxidized thioredoxin => adenosine 5'-phosphosulfate + a reduced thioredoxin  (cytosol)
   Genes: GLYMA.15G108700 or GLYMA.07G261500 or GLYMA.09G004400

956. ADENYLYLSULFATASE-RXN
   H2O + adenosine 5'-phosphosulfate => 2 H+ + AMP + sulfate  (cytosol)
   Genes: GLYMA.19G123100 or GLYMA.19G067800 or GLYMA.18G049000 or GLYMA.18G049100 or GLYMA.15G161000 or GLYMA.01G117800 or GLYMA.01G123000 or GLYMA.U000400 or GLYMA.03G052300 or GLYMA.08G345600 or GLYMA.U000500

957. SO4_tx
   3 Pumped-PROTON_c <=> 3 H+ + sulfate  (cytosol)

958. SULFATE-ADENYLYLTRANS-RXN
   H+ + ATP + sulfate => diphosphate + adenosine 5'-phosphosulfate  (cytosol)
   Genes: GLYMA.13G051000 or GLYMA.10G242600 or GLYMA.20G151500 or GLYMA.19G037600

959. ADENYLYLSULFKIN-RXN
   ATP + adenosine 5'-phosphosulfate => H+ + ADP + 3-phosphoadenylylsulfate  (cytosol)
   Genes: GLYMA.17G161100 or GLYMA.05G105300 or GLYMA.19G112200 or GLYMA.01G194000 or GLYMA.11G047900 or GLYMA.16G040900

960. SULFATE-ADENYLYLTRANSFERASE-ADP-RXN
   H+ + ADP + sulfate => phosphate + adenosine 5'-phosphosulfate  (cytosol)
   Genes: GLYMA.11G032300 or GLYMA.15G242100

961. ADP reductase
   H2O + dADP + an oxidized thioredoxin <=> ADP + a reduced thioredoxin  (cytosol)

962. CDPREDUCT-RXN
   a reduced thioredoxin + CDP => H2O + an oxidized thioredoxin + dCDP  (cytosol)

963. DCDPKIN-RXN
   ATP + dCDP <=> ADP + dCTP  (cytosol)
   Genes: GLYMA.07G115900 or GLYMA.03G109500

964. DCTP-DEAM-RXN
   H+ + H2O + dCTP => ammonium + dUTP  (cytosol)

965. DUTP-PYROP-RXN
   H2O + dUTP => H+ + diphosphate + dUMP  (cytosol)
   Genes: GLYMA.18G048400 or GLYMA.14G207800

966. RXN-14199
   2 H2O + dUTP => 2 H+ + 2 phosphate + dUMP  (cytosol)

967. RXN-14219
   H2O + dUTP => H+ + phosphate + dUDP  (cytosol)

968. DUDPKIN-RXN
   ATP + dUDP => ADP + dUTP  (cytosol)
   Genes: GLYMA.07G115900 or GLYMA.03G109500

969. RXN-14220
   H2O + dUDP => H+ + phosphate + dUMP  (cytosol)

970. DCTP-PYROPHOSPHATASE-RXN
   H2O + dCTP => H+ + diphosphate + dCMP  (cytosol)
   Genes: GLYMA.U013500 or GLYMA.05G101400 or GLYMA.16G083500 or GLYMA.04G133300 or GLYMA.08G345000 or GLYMA.06G197800 or GLYMA.03G089400 or GLYMA.05G023900

971. DCMP-DEAMINASE-RXN
   H+ + H2O + dCMP => ammonium + dUMP  (cytosol)
   Genes: GLYMA.17G130300 or GLYMA.05G048400

972. RXN-7913
   ATP + dCMP <=> ADP + dCDP  (cytosol)
   Genes: GLYMA.03G102700 or GLYMA.07G121000

973. RXN-14187
   H2O + dCDP => H+ + phosphate + dCMP  (cytosol)

974. RXN-14198
   2 H2O + dCTP => 2 H+ + 2 phosphate + dCMP  (cytosol)

975. RXN-14216
   H2O + dCTP => H+ + phosphate + dCDP  (cytosol)

976. RXN-9944
   2 H+ + 2 a reduced ferredoxin + an oxidized thioredoxin => 2 an oxidized ferredoxin + a reduced thioredoxin  (cytosol)
   Genes: GLYMA.19G000200 or GLYMA.05G000300 or GLYMA.19G013800 or GLYMA.13G069100

977. GDPREDUCT-RXN
   GDP + a reduced thioredoxin => H2O + an oxidized thioredoxin + dGDP  (cytosol)

978. DGDPKIN-RXN
   ATP + dGDP <=> ADP + dGTP  (cytosol)
   Genes: GLYMA.07G115900 or GLYMA.03G109500

979. RXN-14208
   2 H2O + dGTP => 2 H+ + 2 phosphate + dGMP  (cytosol)

980. GMKALT-RXN
   ATP + dGMP => ADP + dGDP  (cytosol)

981. RXN-14218
   H2O + dGDP => H+ + phosphate + dGMP  (cytosol)

982. RXN-14217
   H2O + dGTP => H+ + phosphate + dGDP  (cytosol)

983. RXN0-385
   H2O + dGTP => H+ + diphosphate + dGMP  (cytosol)

984. THIOREDOXIN-REDUCT-NADPH-RXN
   H+ + NADPH + an oxidized thioredoxin => NADP+ + a reduced thioredoxin  (cytosol)
   Genes: GLYMA.15G168700 or GLYMA.01G119900 or GLYMA.18G285200 or GLYMA.10G021200 or GLYMA.16G052800 or GLYMA.16G072400 or GLYMA.10G021000 or GLYMA.13G216300 or GLYMA.02G153100 or GLYMA.15G096700 or GLYMA.13G234500 or GLYMA.19G096600 or GLYMA.05G142700 or GLYMA.02G153000 or GLYMA.01G170900 or GLYMA.02G096300 or GLYMA.03G210400 or GLYMA.06G269000 or GLYMA.10G021100 or GLYMA.18G240400 or GLYMA.03G210100 or GLYMA.10G021300 or GLYMA.07G250600 or GLYMA.06G287000 or GLYMA.19G207600 or GLYMA.19G207700 or GLYMA.15G194800 or GLYMA.09G062300 or GLYMA.07G250500 or GLYMA.02G153200 or GLYMA.13G216200 or GLYMA.10G020900 or GLYMA.15G096600 or GLYMA.15G078600 or GLYMA.13G128900 or GLYMA.09G252200 or GLYMA.03G210500 or GLYMA.19G207400 or GLYMA.09G087000 or GLYMA.19G207300 or GLYMA.12G119200 or GLYMA.03G210200 or GLYMA.10G041900 or GLYMA.11G072200 or GLYMA.17G023900 or GLYMA.10G113100 or GLYMA.01G156600 or GLYMA.11G088200 or GLYMA.02G185300 or GLYMA.16G113100

985. RXN0_267_c
   hydrogen peroxide + a reduced thioredoxin => 2 H2O + an oxidized thioredoxin  (cytosol)

986. UDPREDUCT-RXN
   UDP + a reduced thioredoxin => H2O + an oxidized thioredoxin + dUDP  (cytosol)

987. RXN-1223
   H+ + UDP-alpha;-D-glucose + Sulfite => H2O + UDP-alpha;-D-sulfoquinovopyranose  (cytosol)
   Genes: GLYMA.19G133100 or GLYMA.03G131100

988. RXN-8315
   H+ + Sulfite <=> bisulfite  (cytosol)

989. RXN-8149
   oxygen + 2-oxoglutarate + thebaine => CO2 + succinate + formaldehyde + oripavine  (cytosol)
   Genes: GLYMA.07G209000 or GLYMA.05G137600 or GLYMA.01G061200 or GLYMA.12G235200 or GLYMA.05G096200 or GLYMA.13G264000 or GLYMA.05G094600 or GLYMA.13G366900 or GLYMA.17G025000 or GLYMA.19G073100 or GLYMA.15G240600 or GLYMA.05G137800 or GLYMA.18G184800 or GLYMA.12G235100 or GLYMA.18G184900 or GLYMA.08G149800 or GLYMA.01G056100 or GLYMA.17G108400 or GLYMA.06G008400 or GLYMA.04G008600 or GLYMA.07G176600 or GLYMA.02G124700 or GLYMA.13G222100 or GLYMA.20G011000 or GLYMA.15G090100

990. RXN-8151
   oxygen + 2-oxoglutarate + oripavine => CO2 + succinate + formaldehyde + morphinone  (cytosol)
   Genes: GLYMA.02G210900 or GLYMA.12G235300 or GLYMA.07G176800 or GLYMA.09G046400 or GLYMA.05G137500 or GLYMA.14G178500 or GLYMA.02G124900 or GLYMA.01G068200 or GLYMA.07G135000 or GLYMA.02G125100 or GLYMA.08G092800 or GLYMA.13G263800 or GLYMA.13G263900 or GLYMA.20G010900 or GLYMA.15G154100 or GLYMA.02G125000

991. 2.3.1.160-RXN
   acetyl-CoA + 16-epivellosimine => CoA + vinorine  (cytosol)
   Genes: GLYMA.07G000700 or GLYMA.01G168800 or GLYMA.11G074700 or GLYMA.10G061900 or GLYMA.15G049100 or GLYMA.08G101000 or GLYMA.05G144600

992. 2.3.1.162-RXN
   taxa-4(20),11-dien-5alpha;-ol + acetyl-CoA => CoA + taxa-4(20),11-dien-5-alpha;-yl acetate  (cytosol)
   Genes: GLYMA.03G224000 or GLYMA.11G037200 or GLYMA.08G071800 or GLYMA.02G264600 or GLYMA.18G056200 or GLYMA.19G221100 or GLYMA.08G071400 or GLYMA.11G231600 or GLYMA.13G232400 or GLYMA.13G044100

993. 2.3.1.167-RXN
   acetyl-CoA + 10-deacetylbaccatin III => CoA + baccatin III  (cytosol)
   Genes: GLYMA.05G116500

994. RXN-8857
   baccatin III + (3R)-3-amino-3-phenylpropanoyl-CoA => CoA + N-debenzoyl-(3'-RS)-2'-deoxytaxol  (cytosol)
   Genes: GLYMA.11G162900

995. ACETYL-COA-ACETYLTRANSFER-RXN
   2 acetyl-CoA <=> CoA + acetoacetyl-CoA  (cytosol)
   Genes: GLYMA.02G308500 or GLYMA.14G004600 or GLYMA.07G268500 or GLYMA.17G005300

996. 3-HYDROXYBUTYRYL-COA-DEHYDROGENASE-RXN
   H+ + NADPH + acetoacetyl-CoA => NADP+ + (S)-3-hydroxybutanoyl-CoA  (cytosol)
   Genes: GLYMA.06G254700 or GLYMA.06G238900

997. 5.1.2.3-RXN
   (S)-3-hydroxybutanoyl-CoA => (R)-3-hydroxybutanoyl-CoA  (cytosol)
   Genes: GLYMA.17G027700 or GLYMA.07G246300 or GLYMA.17G027600 or GLYMA.19G089400 or GLYMA.09G191700 or GLYMA.12G104900 or GLYMA.07G085200 or GLYMA.07G246400

998. RXN-11662
   NAD + (S)-3-hydroxybutanoyl-CoA <=> H+ + NADH + acetoacetyl-CoA  (cytosol)
   Genes: GLYMA.06G254700 or GLYMA.06G238900

999. HYDROXYMETHYLGLUTARYL-COA-SYNTHASE-RXN
   H2O + acetyl-CoA + acetoacetyl-CoA => H+ + (S)-3-hydroxy-3-methylglutaryl-CoA + CoA  (cytosol)
   Genes: GLYMA.10G108800 or GLYMA.01G215500 or GLYMA.11G027000 or GLYMA.09G148500 or GLYMA.05G050300 or GLYMA.17G132300 or GLYMA.16G200200

1000. 1.1.1.34-RXN
   2 H+ + 2 NADPH + (S)-3-hydroxy-3-methylglutaryl-CoA => 2 NADP+ + (R)-mevalonate + CoA  (cytosol)
   Genes: GLYMA.20G058000 or GLYMA.16G113000 or GLYMA.04G167700 or GLYMA.02G273100 or GLYMA.14G045900 or GLYMA.11G088000 or GLYMA.01G156700 or GLYMA.09G196000

1001. MEVALONATE-KINASE-RXN
   (R)-mevalonate + ATP => H+ + ADP + CPD-499_c  (cytosol)
   Genes: GLYMA.03G239000 or GLYMA.19G236200

1002. HYDROXYMETHYLGLUTARYL-COA-LYASE-RXN
   (S)-3-hydroxy-3-methylglutaryl-CoA => acetyl-CoA + acetoacetate  (cytosol)
   Genes: GLYMA.20G043000 or GLYMA.02G277900 or GLYMA.14G036600 or GLYMA.19G128600 or GLYMA.07G235400

1003. ACETYL-COA-CARBOXYLTRANSFER-RXN
   acetyl-CoA + ATP + hydrogen carbonate => H+ + phosphate + malonyl-CoA + ADP  (cytosol)
   Genes: GLYMA.04G104900 or GLYMA.06G263800 or GLYMA.10G109600 or GLYMA.07G137400 or GLYMA.06G105900 or GLYMA.05G221100 or GLYMA.18G196000 or GLYMA.08G027600 or GLYMA.18G195700 or GLYMA.13G057400 or GLYMA.15G248500 or GLYMA.18G195900 or GLYMA.19G028800 or GLYMA.18G265300 or GLYMA.18G243500 or GLYMA.11G233700 or GLYMA.15G010300 or GLYMA.18G023300 or GLYMA.13G363500 or GLYMA.09G248900

1004. NARINGENIN-CHALCONE-SYNTHASE-RXN
   3 H+ + 4-coumaryl-CoA + 3 malonyl-CoA => 3 CO2 + 4 CoA + 2',4,4',6'-tetrahydroxychalcone  (cytosol)
   Genes: GLYMA.08G110900 or GLYMA.05G153200 or GLYMA.08G109300 or GLYMA.08G109500 or GLYMA.08G109200 or GLYMA.11G011500 or GLYMA.09G075200 or GLYMA.08G109400 or GLYMA.08G110300 or GLYMA.08G110500 or GLYMA.19G105100 or GLYMA.08G110700 or GLYMA.01G228700 or GLYMA.02G130400 or GLYMA.01G091400 or GLYMA.06G118500 or GLYMA.08G110400 or GLYMA.09G074900 or GLYMA.13G034300 or GLYMA.05G153100

1005. Naringenin chalcone isomerase
   2',4,4',6'-tetrahydroxychalcone => (2S)-naringenin  (cytosol)

1006. naringenin 2-hydroxylase
   NADPH + oxygen + (2S)-naringenin => NADP+ + H2O + 2-hydroxynaringenin  (cytosol)

1007. RXN-11684
   H+ + 2-hydroxynaringenin <=> naringenin dibenzoylmethane tautomer  (cytosol)

1008. naringenin dibenzoylmethane tautomer C-glucosyltransferase
   UDP-alpha;-D-glucose + naringenin dibenzoylmethane tautomer => 2 H+ + UDP + 8C-glucosyl-2-hydroxynaringenin  (cytosol)
   Genes: GLYMA.16G212000 or GLYMA.09G162400

1009. 2-hydroxyflavone C-glucoside dehydratase
   H+ + 8C-glucosyl-2-hydroxynaringenin => H2O + vitexin  (cytosol)

1010. 6C-naringenin dibenzoylmethane tautomer glucosyltransferase
   UDP-alpha;-D-glucose + naringenin dibenzoylmethane tautomer => H+ + UDP + 6C-glucosyl-2-hydroxynaringenin  (cytosol)
   Genes: GLYMA.16G212000 or GLYMA.09G162400

1011. 2-hydroxynaringenin-6C-glucoside dehydratase
   6C-glucosyl-2-hydroxynaringenin => H2O + isovitexin  (cytosol)

1012. naringenin 4-reductase
   H+ + NADPH + (2S)-naringenin => NADP+ + apiforol  (cytosol)

1013. RXN-14993
   (2S)-naringenin <=> (2R)-naringenin  (cytosol)

1014. RXN-1541
   H+ + NADPH + oxygen + (2S)-naringenin => NADP+ + H2O + 2,4',5,7-tetrahydroxyisoflavanone  (cytosol)
   Genes: GLYMA.13G173400 or GLYMA.13G173500 or GLYMA.07G202400 or GLYMA.07G202300 or G-3601 [G_3601]

1015. RXN-5501
   S-adenosyl-L-methionine + 2,4',5,7-tetrahydroxyisoflavanone => 2 H+ + S-adenosyl-L-homocysteine + 2,5,7-trihydroxy-4'-methoxyisoflavanone  (cytosol)

1016. RXN-5502
   2,5,7-trihydroxy-4'-methoxyisoflavanone => H2O + biochanin-A  (cytosol)
   Genes: GLYMA.01G239500 or GLYMA.07G138600 or GLYMA.10G250300 or GLYMA.20G143400 or GLYMA.02G134100 or GLYMA.10G250200 or GLYMA.01G239400 or GLYMA.01G239300

1017. RXN-7650
   NADPH + oxygen + (2S)-naringenin => NADP+ + 2 H2O + apigenin  (cytosol)
   Genes: GLYMA.12G067000 or GLYMA.12G067100 or GLYMA.11G144100

1018. naringenin 3'-hydroxylase
   NADPH + oxygen + (2S)-naringenin => NADP+ + H2O + eriodictyol  (cytosol)
   Genes: GLYMA.02G119600 or GLYMA.05G147100 or GLYMA.08G104100

1019. eriodictyol 2-hydroxylase
   2 H+ + NADPH + oxygen + eriodictyol => NADP+ + H2O + 2-hydroxyeriodictyol  (cytosol)

1020. 2-hydroxyeriodictyol tautomerase
   2-hydroxyeriodictyol <=> H+ + eriodictyol dibenzoylmethane tautomer  (cytosol)

1021. 2-hydroxyeriodictyol dibenzoylmethane tautomer 8C-glucosyltransferase
   UDP-alpha;-D-glucose + eriodictyol dibenzoylmethane tautomer => H+ + UDP + 8C-beta;-D-glucosyl-2-hydroxyeriodictyol  (cytosol)
   Genes: GLYMA.16G212000 or GLYMA.09G162400

1022. 2-hydroxyeriodictyol 8C-glucoside dehydratase
   8C-beta;-D-glucosyl-2-hydroxyeriodictyol => H2O + orientin  (cytosol)

1023. 2-hydroxyeriodictyol dibenzoylmethane tautomer 6C-glucosyltransferase
   UDP-alpha;-D-glucose + eriodictyol dibenzoylmethane tautomer => H+ + UDP + 6C-beta;-D-glucosyl-2-hydroxyeriodictyol  (cytosol)
   Genes: GLYMA.16G212000 or GLYMA.09G162400

1024. 2-hydroxyeriodictyol 6C-glucoside dehydratase
   6C-beta;-D-glucosyl-2-hydroxyeriodictyol => H2O + isoorientin  (cytosol)

1025. eridictyol 4-reductase
   2 H+ + NADPH + eriodictyol => NADP+ + luteoforol  (cytosol)

1026. RXN-7653
   H+ + NADPH + oxygen + eriodictyol => NADP+ + 2 H2O + luteolin  (cytosol)

1027. RXN-7687
   oxygen + 2-oxoglutarate + eriodictyol => CO2 + succinate + H2O + luteolin  (cytosol)

1028. RXN-7753
   S-adenosyl-L-methionine + eriodictyol => H+ + S-adenosyl-L-homocysteine + homoeriodictyol  (cytosol)
   Genes: GLYMA.01G004200 or GLYMA.05G223300 or GLYMA.08G030500 or GLYMA.05G223400 or GLYMA.08G030400

1029. RXN-7754
   S-adenosyl-L-methionine + eriodictyol => H+ + S-adenosyl-L-homocysteine + hesperetin  (cytosol)
   Genes: GLYMA.01G004200 or GLYMA.05G223300 or GLYMA.08G030500 or GLYMA.05G223400 or GLYMA.08G030400

1030. RXN-7775
   oxygen + 2-oxoglutarate + eriodictyol => CO2 + succinate + (+)-taxifolin  (cytosol)

1031. eriodictyol 5'-hydroxylase
   H+ + NADPH + oxygen + eriodictyol => NADP+ + H2O + (2S)-dihydrotricetin  (cytosol)

1032. RXN-7922
   oxygen + 2-oxoglutarate + (2S)-dihydrotricetin => CO2 + succinate + dihydromyricetin  (cytosol)

1033. apigenin 4prime;-O-methyltransferase
   S-adenosyl-L-methionine + (2S)-naringenin => 2 H+ + S-adenosyl-L-homocysteine + ponciretin  (cytosol)

1034. RXN-10688
   H2O + 2 malonyl-CoA + hexanoyl-CoA => 2 CO2 + 3 CoA + OH- + triketide pyrone  (cytosol)
   Genes: GLYMA.12G023800 or GLYMA.11G097900 or GLYMA.01G073600

1035. RXN-11468
   3 H+ + 3 malonyl-CoA + 4-dihydrocoumaroyl-CoA => 3 CO2 + 4 CoA + phloretin  (cytosol)

1036. 3-oxo-arachidoyl-CoA synthase
   H+ + malonyl-CoA + stearoyl-CoA => CO2 + CoA + 3-oxo-arachidoyl-CoA  (cytosol)

1037. 3-oxo-arachidoyl-CoA reductase
   H+ + NADPH + 3-oxo-arachidoyl-CoA => NADP+ + (3R)-3-hydroxy-arachidoyl-CoA  (cytosol)

1038. 3-hydroxy-arachidoyl-CoA dehydratase
   (3R)-3-hydroxy-arachidoyl-CoA => H2O + trans-arachido-2-enoyl-CoA  (cytosol)
   Genes: GLYMA.01G023400

1039. trans-arachidon-2-enoyl-CoA reductase
   H+ + NADPH + trans-arachido-2-enoyl-CoA => NADP+ + arachidoyl-CoA  (cytosol)

1040. cyanidin 3-O-[2"-O-(xylosyl)-6"-O-(p-coumaroyl) glucoside] 5-O-glucoside malonyltransferase
   H+ + malonyl-CoA + cyanidin 3-O-[2"-O-(xylosyl)-6"-O-(p-coumaroyl) glucoside] 5-O-glucoside => CoA + cyanidin 3-O-[2"-O-(xylosyl)-6"-O-(p-coumaroyl) glucoside] 5-O-malonylglucoside  (cytosol)

1041. cyanidin 3-O-beta;-glucoside-6"-O-malonyltransferase
   malonyl-CoA + cyanidin-3-O-beta;-D-glucoside => CoA + cyanidin 3-O-(6"-O-malonyl)-beta;-glucoside  (cytosol)
   Genes: GLYMA.12G200000

1042. RXN-3142
   4 H+ + NADPH + 4-coumaryl-CoA + 3 malonyl-CoA => NADP+ + 3 CO2 + 4 CoA + H2O + isoliquiritigenin  (cytosol)
   Genes: GLYMA.14G005700 or GLYMA.15G189300 or GLYMA.02G182500 or GLYMA.20G031100 or GLYMA.18G285800 or GLYMA.02G307300 or G-3771 [G_3771] or G-3782 [G_3782]

1043. RXN-11083
   2 hydrogen peroxide + isoliquiritigenin => 2 H2O + phenoxy radical VI  (cytosol)

1044. RXN-11085
   H2O + phenoxy radical VI => hydrogen peroxide + phenoxy radical VIII  (cytosol)
   Genes: GLYMA.06G145300 or GLYMA.09G022800 or GLYMA.09G022500 or GLYMA.15G128800 or GLYMA.15G129000 or GLYMA.12G129500 or GLYMA.09G022400 or GLYMA.09G023000 or GLYMA.15G128900 or GLYMA.04G220600 or GLYMA.09G022900 or GLYMA.15G128700 or GLYMA.15G129100 or GLYMA.09G022700

1045. RXN-11087
   phenoxy radical VIII => H2O + hispidol  (cytosol)

1046. RXN-3221
   isoliquiritigenin <=> (2S)-liquiritigenin  (cytosol)

1047. 1.14.13.87-RXN
   NADPH + oxygen + (2S)-liquiritigenin => NADP+ + H2O + licodione  (cytosol)

1048. 1.14.13.87-RXN
   NADH + oxygen + (2S)-liquiritigenin => NAD + H2O + licodione  (cytosol)

1049. RXN-3283
   H+ + NADPH + oxygen + (2S)-liquiritigenin => NADP+ + H2O + 2,4',7-trihydroxyisoflavanone  (cytosol)
   Genes: GLYMA.13G173400 or GLYMA.13G173500 or GLYMA.07G202400 or GLYMA.07G202300 or G-3601 [G_3601]

1050. RXN-3284
   2,4',7-trihydroxyisoflavanone => H2O + daidzein  (cytosol)
   Genes: GLYMA.01G239600 or GLYMA.10G250200 or GLYMA.07G138600 or GLYMA.11G004200 or GLYMA.10G250300 or GLYMA.20G143400 or GLYMA.01G239500 or GLYMA.01G239400 or GLYMA.02G134100 or GLYMA.01G239300 or G-5704 [G_5704]

1051. RXN-3584
   UDP-alpha;-D-glucose + daidzein => H+ + UDP + daidzin  (cytosol)

1052. RXN-3585
   malonyl-CoA + daidzin => CoA + malonyldaidzin  (cytosol)

1053. RXN-3588
   H2O + malonyldaidzin => H+ + malonate + daidzin  (cytosol)

1054. RXN-3591
   H2O + daidzin => beta;-D-glucose + daidzein  (cytosol)

1055. RXN-4501
   H+ + NADPH + oxygen + daidzein => NADP+ + H2O + 2'-hydroxydaidzein  (cytosol)

1056. RXN-4502
   H+ + NADPH + 2'-hydroxydaidzein => NADP+ + 2'-hydroxydihydrodaidzein  (cytosol)

1057. RXN-4504
   H+ + NADPH + 2'-hydroxydihydrodaidzein => NADP+ + (3R)-3-(2,4-dihydroxyphenyl)-3,4-dihydro-2H-1-benzopyran-4,7-diol  (cytosol)

1058. RXN-13699
   (3R)-3-(2,4-dihydroxyphenyl)-3,4-dihydro-2H-1-benzopyran-4,7-diol => H2O + (6aR,11aR)-3,9-dihydroxypterocarpan  (cytosol)

1059. RXN-4505
   H+ + NADPH + oxygen + (6aR,11aR)-3,9-dihydroxypterocarpan => NADP+ + H2O + (-)-glycinol  (cytosol)
   Genes: GLYMA.03G142000 or GLYMA.17G162300 or GLYMA.01G109000 or GLYMA.02G176200 or GLYMA.10G092600 or GLYMA.12G173900 or GLYMA.03G142100 or GLYMA.19G144700 or GLYMA.12G239100 or GLYMA.10G092500 or GLYMA.19G146800 or GLYMA.03G143700 or GLYMA.19G144600 or G-5681 [G_5681]

1060. RXN-4509
   CPD-4211_c + (-)-glycinol => diphosphate + (6alpha;S,11alpha;S)-4-dimethylallyl-3,6alpha;,9-trihydroxypterocarpan  (cytosol)
   Genes: GLYMA.08G274800 or GLYMA.01G134600 or GLYMA.11G210500 or GLYMA.20G245100 or GLYMA.10G070200 or GLYMA.11G210400 or GLYMA.11G210300 or GLYMA.03G033100 or GLYMA.10G295300 or GLYMA.10G070100 or GLYMA.10G070300 or GLYMA.20G245200 or GLYMA.01G134700

1061. RXN-4511
   H+ + NADPH + oxygen + (6alpha;S,11alpha;S)-4-dimethylallyl-3,6alpha;,9-trihydroxypterocarpan => NADP+ + 2 H2O + glyceollin I  (cytosol)

1062. RXN-4510
   CPD-4211_c + (-)-glycinol => diphosphate + (6alpha;S,11alpha;S)-2-dimethylallyl-3,6alpha;,9-trihydroxypterocarpan  (cytosol)
   Genes: GLYMA.08G274800 or GLYMA.01G134600 or GLYMA.11G210500 or GLYMA.20G245100 or GLYMA.10G070200 or GLYMA.11G210400 or GLYMA.11G210300 or GLYMA.03G033100 or GLYMA.10G295300 or GLYMA.10G070100 or GLYMA.10G070300 or GLYMA.20G245200 or GLYMA.01G134700

1063. RXN-4512
   H+ + NADPH + oxygen + (6alpha;S,11alpha;S)-2-dimethylallyl-3,6alpha;,9-trihydroxypterocarpan => NADP+ + 2 H2O + glyceollin II  (cytosol)

1064. RXN-4513
   H+ + NADPH + oxygen + (6alpha;S,11alpha;S)-2-dimethylallyl-3,6alpha;,9-trihydroxypterocarpan => NADP+ + 2 H2O + glyceollin III  (cytosol)

1065. RXN-7654
   H+ + NADPH + oxygen + (2S)-liquiritigenin => NADP+ + H2O + 6,7,4'-trihydroxyflavanone  (cytosol)
   Genes: GLYMA.08G327300 or GLYMA.18G080200 or GLYMA.20G007200 or GLYMA.20G008200 or GLYMA.18G080600 or GLYMA.14G117200 or GLYMA.08G327100 or GLYMA.08G326900 or GLYMA.20G007100 or GLYMA.07G160700 or GLYMA.18G080300 or GLYMA.08G327200 or GLYMA.20G007300 or GLYMA.17G209100 or GLYMA.20G007000 or GLYMA.20G006900 or GLYMA.07G159800 or GLYMA.20G067000 or GLYMA.18G080400 or GLYMA.09G279100 or G-9167 [G_9167]

1066. RXN-7655
   H+ + NADPH + oxygen + 6,7,4'-trihydroxyflavanone => NADP+ + H2O + 2,6,7,4'-tetrahydroxyisoflavanone  (cytosol)

1067. RXN-7656
   2,6,7,4'-tetrahydroxyisoflavanone => H2O + 6,7,4'-trihydroxyisoflavone  (cytosol)

1068. 2,4,6-trihydroxybenzophenone synthase
   3 H+ + 3 malonyl-CoA + benzoyl-CoA => 3 CO2 + 4 CoA + 2,4,6-trihydroxybenzophenone  (cytosol)
   Genes: GLYMA.06G118600

1069. RXN-7482
   H+ + NADPH + oxygen + 2,4,6-trihydroxybenzophenone => NADP+ + H2O + 2,3',4,6-tetrahydroxybenzophenone  (cytosol)

1070. RXN-7575
   H+ + 4-coumaryl-CoA + 2 malonyl-CoA => 2 CO2 + 3 CoA + bis-noryangonin  (cytosol)
   Genes: GLYMA.12G023800 or GLYMA.11G097900 or GLYMA.01G073600

1071. RXN-7577
   2 H+ + H2O + 4-coumaryl-CoA + 3 malonyl-CoA => 3 CO2 + 4 CoA + p-coumaroyltriacetate  (cytosol)

1072. RXN-7578
   p-coumaroyltriacetate => H2O + p-coumaroyltriacetic acid lactone  (cytosol)

1073. RXN-8171
   malonyl-CoA + shisonin => CoA + malonylshisonin  (cytosol)

1074. RXN-87
   3 H+ + 4-coumaryl-CoA + 3 malonyl-CoA => 4 CO2 + 4 CoA + trans-resveratrol  (cytosol)

1075. noranthrone synthase
   5 H+ + 7 malonyl-CoA + a hexanoyl-[acyl-carrier-protein] => 7 CO2 + 7 CoA + 2 H2O + a holo-[acyl-carrier protein] + norsolorinate anthrone  (cytosol)
   Genes: GLYMA.14G083400 or GLYMA.17G241700

1076. 3-oxo-stearoyl-[acyl-carrier protein] synthase
   H+ + malonyl-CoA + a palmitoyl-[acp] => CO2 + CoA + a 3-oxo-stearoyl-[acp]  (cytosol)

1077. AMINOGLYCOSIDE-N6-ACETYLTRANSFERASE-RXN
   acetyl-CoA + kanamycin B => H+ + CoA + N6'-acetylkanamycin-B  (cytosol)
   Genes: GLYMA.18G060200 or GLYMA.01G193000 or GLYMA.17G161700

1078. RXN-11852
   acetyl-CoA + (3Z)-hex-3-en-ol => CoA + (3Z)-hex-3-en-1-yl acetate  (cytosol)

1079. RXN-12561
   acetyl-CoA + propanoyl-CoA => CoA + beta;-ketovaleryl-CoA  (cytosol)

1080. 3-oxohexanoyl-CoA thiolase
   acetyl-CoA + butanoyl-CoA => CoA + 3-oxohexanoyl-CoA  (cytosol)

1081. acetyl-CoA C-octanoyltransferase
   acetyl-CoA + octanoyl-CoA => CoA + 3-oxodecanoyl-CoA  (cytosol)

1082. decanoyl-CoA C-acyltransferase
   acetyl-CoA + decanoyl-CoA => CoA + 3-oxododecanoyl-CoA  (cytosol)

1083. hexanoyl-CoA C-acyltransferase
   acetyl-CoA + hexanoyl-CoA => CoA + 3-oxooctanoyl-CoA  (cytosol)

1084. RXN-3641
   acetyl-CoA + succinyl-CoA => CoA + 3-oxoadipyl-CoA  (cytosol)
   Genes: GLYMA.13G365000

1085. RXN-6762
   acetyl-CoA + benzyl alcohol => CoA + benzyl acetate  (cytosol)

1086. geraniol acetyl-CoA acetyltransferase
   acetyl-CoA + geraniol => CoA + geranyl acetate  (cytosol)
   Genes: GLYMA.03G028700 or GLYMA.02G073800 or GLYMA.20G180700 or GLYMA.13G108000 or GLYMA.10G209900 or GLYMA.09G076400

1087. RXN-9939
   spermine + acetyl-CoA => H+ + CoA + N1-acetylspermine  (cytosol)

1088. Polyamine oxidase
   oxygen + H2O + N1-acetylspermine => hydrogen peroxide + 3-aminopropanal + N1-acetylspermidine  (cytosol)
   Genes: GLYMA.02G018800 or GLYMA.10G090700 or GLYMA.09G227500 or GLYMA.15G276500

1089. non-specific polyamine oxidase
   oxygen + H2O + N1-acetylspermidine => hydrogen peroxide + putrescine + 3-acetamidopropanal  (cytosol)
   Genes: GLYMA.14G209400 or GLYMA.14G216900 or GLYMA.08G303800 or GLYMA.14G032300 or GLYMA.13G153100 or GLYMA.02G240000 or GLYMA.02G282000 or GLYMA.18G116300 or GLYMA.09G185800 or GLYMA.06G250100 or GLYMA.07G090100 or GLYMA.17G255500 or GLYMA.18G045100 or GLYMA.02G159100 or GLYMA.15G276500 or GLYMA.10G090700 or GLYMA.09G227500 or GLYMA.02G018800 or GLYMA.09G063000 or GLYMA.15G169600 or GLYMA.17G055000 or GLYMA.13G104100

1090. RXN_12332_c
   NAD + H2O + 3-aminopropanal => 2 H+ + NADH + beta;-alanine  (cytosol)
   Genes: GLYMA.06G186300 or GLYMA.05G033500

1091. RXN-12090
   oxygen + H2O + N1-acetylspermine => hydrogen peroxide + spermidine + 3-acetamidopropanal  (cytosol)
   Genes: GLYMA.14G209400 or GLYMA.14G216900 or GLYMA.08G303800 or GLYMA.14G032300 or GLYMA.13G153100 or GLYMA.02G240000 or GLYMA.02G282000 or GLYMA.18G116300 or GLYMA.09G185800 or GLYMA.06G250100 or GLYMA.07G090100 or GLYMA.17G255500 or GLYMA.18G045100 or GLYMA.02G159100 or GLYMA.15G276500 or GLYMA.10G090700 or GLYMA.09G227500 or GLYMA.02G018800 or GLYMA.09G063000 or GLYMA.15G169600 or GLYMA.17G055000 or GLYMA.13G104100

1092. RXN-11190
   spermidine + S-adenosyl 3-(methylthio)propylamine => H+ + S-methyl-5'-thioadenosine + thermospermine  (cytosol)
   Genes: GLYMA.18G140000 or GLYMA.10G248800 or GLYMA.15G174000 or GLYMA.20G145000

1093. RXN-11257
   spermidine + 3 4-coumaryl-CoA => 3 H+ + 3 CoA + tricoumaroyl spermidine  (cytosol)
   Genes: GLYMA.04G040500 or GLYMA.17G061000 or GLYMA.04G058100 or GLYMA.04G039900 or GLYMA.06G041300 or GLYMA.04G040300 or GLYMA.17G061100 or GLYMA.04G040400 or GLYMA.16G039500

1094. RXN-11258
   spermidine + 3 caffeoyl-CoA => 3 H+ + 3 CoA + tricaffeoyl spermidine  (cytosol)
   Genes: GLYMA.04G040500 or GLYMA.17G061000 or GLYMA.04G058100 or GLYMA.04G039900 or GLYMA.06G041300 or GLYMA.04G040300 or GLYMA.17G061100 or GLYMA.04G040400 or GLYMA.16G039500

1095. RXN-12089
   oxygen + H2O + spermidine => hydrogen peroxide + 3-aminopropanal + putrescine  (cytosol)
   Genes: GLYMA.14G209400 or GLYMA.14G216900 or GLYMA.08G303800 or GLYMA.14G032300 or GLYMA.13G153100 or GLYMA.02G240000 or GLYMA.02G282000 or GLYMA.18G116300 or GLYMA.09G185800 or GLYMA.06G250100 or GLYMA.07G090100 or GLYMA.17G255500 or GLYMA.18G045100 or GLYMA.02G159100 or GLYMA.15G276500 or GLYMA.10G090700 or GLYMA.09G227500 or GLYMA.02G018800 or GLYMA.09G063000 or GLYMA.15G169600 or GLYMA.17G055000 or GLYMA.13G104100

1096. RXN-13414
   NAD + spermidine => H+ + NADH + dehydrospermidine  (cytosol)
   Genes: GLYMA.07G127600

1097. SPERMACTRAN-RXN
   spermidine + acetyl-CoA => H+ + CoA + N1-acetylspermidine  (cytosol)
   Genes: GLYMA.19G241600 or GLYMA.10G245300 or GLYMA.20G149300

1098. SPERMINE-SYNTHASE-RXN
   spermidine + S-adenosyl 3-(methylthio)propylamine => H+ + spermine + S-methyl-5'-thioadenosine  (cytosol)
   Genes: GLYMA.04G237300 or GLYMA.20G145000 or GLYMA.10G248800 or GLYMA.15G174000 or GLYMA.06G126700 or GLYMA.18G140000

1099. RXN-6421
   oxygen + H2O + spermine => hydrogen peroxide + propane-1,3-diamine + 1-(3-aminopropyl)-4-aminobutanal  (cytosol)

1100. RXN-6424
   1-(3-aminopropyl)-4-aminobutanal => H2O + 1-(3-aminopropyl)-pyrrolinium  (cytosol)

1101. RXN-6425
   1-(3-aminopropyl)-pyrrolinium => H+ + 1,5-diazabicyclononane  (cytosol)

1102. RXN_9015_c
   oxygen + H2O + spermine => hydrogen peroxide + spermidine + 3-aminopropanal  (cytosol)
   Genes: GLYMA.14G209400 or GLYMA.14G216900 or GLYMA.02G240000 or GLYMA.09G227500 or GLYMA.13G153100 or GLYMA.09G185800 or GLYMA.06G250100 or GLYMA.10G090700 or GLYMA.17G255500 or GLYMA.07G090100 or GLYMA.02G018800 or GLYMA.18G045100 or GLYMA.02G159100 or GLYMA.15G276500 or GLYMA.09G063000 or GLYMA.17G055000 or GLYMA.08G303800 or GLYMA.02G282000 or GLYMA.15G169600 or GLYMA.14G032300 or GLYMA.13G104100 or GLYMA.18G116300

1103. SERINE-O-ACETTRAN-RXN
   acetyl-CoA + L-Serine => CoA + O-acetyl-L-serine  (cytosol)
   Genes: GLYMA.02G299100 or GLYMA.02G042000 or GLYMA.16G027700 or GLYMA.16G118800 or GLYMA.17G208800 or GLYMA.11G084100 or GLYMA.18G188200 or GLYMA.07G058800 or GLYMA.01G160000 or GLYMA.18G080000 or GLYMA.14G014700 or GLYMA.08G327400

1104. RXN-12726
   O-acetyl-L-serine + hydrogen selenide => H+ + Acetate + L-selenocysteine  (cytosol)

1105. RXN-12728
   L-selenocysteine + O-phospho-L-homoserine => phosphate + L-selenocystathionine  (cytosol)
   Genes: GLYMA.05G113800 or GLYMA.09G235400 or GLYMA.18G261600

1106. RXN-12729
   H2O + L-selenocystathionine => pyruvate + ammonium + seleno-L-homocysteine  (cytosol)

1107. RXN-12730
   N5-methyl--tetrahydropteroyl tri-L-glutamate + seleno-L-homocysteine => tetrahydropteroyl tri-L-glutamate + seleno-L-methionine  (cytosol)

1108. RXN-15137
   L-selenocystathionine => H+ + seleno-L-homocysteine + 2-aminoprop-2-enoate  (cytosol)

1109. (S)-3-hydroxybutanoyl-CoA dehydrogenase
   (S)-3-hydroxybutanoyl-CoA => H2O + crotonyl-CoA  (cytosol)
   Genes: GLYMA.17G034100 or GLYMA.07G239200 or GLYMA.01G088700

1110. RXN-8152
   oxygen + 2-oxoglutarate + codeine => CO2 + succinate + formaldehyde + morphine  (cytosol)
   Genes: GLYMA.07G209000 or GLYMA.05G137600 or GLYMA.01G061200 or GLYMA.12G235200 or GLYMA.05G096200 or GLYMA.13G264000 or GLYMA.05G094600 or GLYMA.13G366900 or GLYMA.17G025000 or GLYMA.19G073100 or GLYMA.15G240600 or GLYMA.05G137800 or GLYMA.18G184800 or GLYMA.12G235100 or GLYMA.18G184900 or GLYMA.08G149800 or GLYMA.01G056100 or GLYMA.17G108400 or GLYMA.06G008400 or GLYMA.04G008600 or GLYMA.07G176600 or GLYMA.02G124700 or GLYMA.13G222100 or GLYMA.20G011000 or GLYMA.15G090100

1111. RXN-947
   oxygen + 2-oxoglutarate + gibberellin A12 => CO2 + succinate + gibberellin A110  (cytosol)
   Genes: GLYMA.05G081600 or GLYMA.12G029800 or GLYMA.20G141200 or GLYMA.17G145200 or GLYMA.18G061300 or GLYMA.13G288000 or GLYMA.12G213700 or GLYMA.11G104800 or GLYMA.17G178300 or GLYMA.11G003200 or GLYMA.11G035500 or GLYMA.18G215200 or GLYMA.06G193100 or GLYMA.05G063300 or GLYMA.13G287600 or GLYMA.12G214000 or GLYMA.11G172500

1112. 2,4-dichlorophenoxyacetate alpha;-ketoglutarate dioxygenase
   oxygen + 2-oxoglutarate + 2,4-dichlorophenoxyacetate => CO2 + succinate + Glyoxalate + 2,4-dichlorophenol  (cytosol)
   Genes: GLYMA.02G101400

1113. RXN-9864
   oxygen + 2-oxoglutarate + 4-chloro-2-methylphenoxyacetate => CO2 + succinate + Glyoxalate + 2-methyl-4-chlorophenol  (cytosol)
   Genes: GLYMA.02G101400

1114. RXN-991
   oxygen + 2-oxoglutarate + gibberellin A53 => CO2 + succinate + gibberellin A97  (cytosol)
   Genes: GLYMA.05G081600 or GLYMA.12G029800 or GLYMA.15G093900 or GLYMA.20G141200 or GLYMA.17G145200 or GLYMA.18G061300 or GLYMA.13G288000 or GLYMA.12G213700 or GLYMA.11G104800 or GLYMA.17G178300 or GLYMA.11G003200 or GLYMA.11G035500 or GLYMA.18G215200 or GLYMA.06G193100 or GLYMA.05G063300 or GLYMA.13G287600 or GLYMA.12G214000 or GLYMA.11G172500

1115. RXN0-984
   oxygen + 2-oxoglutarate + N1-methyladenine => CO2 + succinate + formaldehyde + adenine  (cytosol)
   Genes: GLYMA.19G263000 or GLYMA.20G056000 or GLYMA.01G129600

1116. RXN0-985
   oxygen + 2-oxoglutarate + N3-methylcytosine => H+ + CO2 + succinate + formaldehyde + cytosine  (cytosol)
   Genes: GLYMA.19G263000 or GLYMA.20G056000 or GLYMA.01G129600

1117. CYTDEAM-RXN
   H+ + H2O + cytosine => uracil + ammonium  (cytosol)

1118. 1.3.1.2-RXN
   H+ + NADPH + uracil => NADP+ + 5,6-dihydrouracil  (cytosol)
   Genes: GLYMA.09G172700 or GLYMA.07G105400

1119. DIHYDROPYRIMIDINASE-RXN
   H2O + 5,6-dihydrouracil => H+ + 3-ureidopropionate  (cytosol)
   Genes: GLYMA.08G177500 or GLYMA.15G055500 or GLYMA.02G278600 or GLYMA.14G036000

1120. BETA-UREIDOPROPIONASE-RXN
   2 H+ + H2O + 3-ureidopropionate => CO2 + beta;-alanine + ammonium  (cytosol)
   Genes: GLYMA.07G182100

1121. URACIL-PRIBOSYLTRANS-RXN
   uracil + 5-phospho-alpha;-D-ribose 1-diphosphate => diphosphate + UMP  (cytosol)
   Genes: GLYMA.17G214000 or GLYMA.19G051200 or GLYMA.02G302900 or GLYMA.18G073400 or GLYMA.16G058200 or GLYMA.08G333400 or GLYMA.14G011000 or GLYMA.19G089100 or GLYMA.17G129000 or GLYMA.12G160200 or GLYMA.07G168300 or GLYMA.05G047200 or GLYMA.12G141800 or GLYMA.03G069600 or GLYMA.01G099700

1122. RXN-14025
   H2O + UMP => phosphate + uridine  (cytosol)

1123. URIDINE-NUCLEOSIDASE-RXN
   H2O + uridine => uracil + D-ribofuranose  (cytosol)
   Genes: GLYMA.03G193800 or GLYMA.19G193700 or GLYMA.04G126900

1124. URIDINEKIN-RXN
   ATP + uridine => H+ + ADP + UMP  (cytosol)
   Genes: GLYMA.17G214000 or GLYMA.19G051200 or GLYMA.02G302900 or GLYMA.18G073400 or GLYMA.16G058200 or GLYMA.08G333400 or GLYMA.14G011000 or GLYMA.19G089100 or GLYMA.17G129000 or GLYMA.01G070300 or GLYMA.20G017000 or GLYMA.17G083300 or GLYMA.02G127400 or GLYMA.07G218600 or GLYMA.05G016700 or GLYMA.12G160200 or GLYMA.19G161200 or GLYMA.07G168300 or GLYMA.05G047200 or GLYMA.12G141800 or GLYMA.03G158800

1125. RXN_12002_c
   ATP + UMP => UDP + ADP  (cytosol)
   Genes: GLYMA.09G232300 or GLYMA.12G004200 or GLYMA.05G095600 or GLYMA.15G239100 or GLYMA.05G189900 or GLYMA.10G201400 or GLYMA.08G147500 or GLYMA.10G065100 or GLYMA.20G189000 or GLYMA.03G102700 or GLYMA.07G121000 or GLYMA.13G149900

1126. GTP:uridine 5'-phosphotransferase
   GTP + uridine => H+ + GDP + UMP  (cytosol)
   Genes: GLYMA.17G214000 or GLYMA.19G051200 or GLYMA.02G302900 or GLYMA.18G073400 or GLYMA.16G058200 or GLYMA.08G333400 or GLYMA.14G011000 or GLYMA.19G089100 or GLYMA.17G129000 or GLYMA.12G160200 or GLYMA.07G168300 or GLYMA.05G047200 or GLYMA.12G141800

1127. URPHOS-RXN
   phosphate + uridine => uracil + alpha;-D-ribose-1-phosphate  (cytosol)

1128. RXN0-986
   oxygen + 2-oxoglutarate + 1-ethyladenine => CO2 + succinate + Acetaldehyde + adenine  (cytosol)
   Genes: GLYMA.19G263000 or GLYMA.20G056000 or GLYMA.01G129600

1129. RXN1F-101
   oxygen + 2-oxoglutarate + gibberellin A19 => H+ + CO2 + succinate + gibberellin A17  (cytosol)

1130. RXN1F-162
   oxygen + 2-oxoglutarate + gibberellin A12 => CO2 + succinate + gibberellin A15 (open lactone form)  (cytosol)
   Genes: GLYMA.07G209100 or GLYMA.02G136200 or GLYMA.02G136100 or GLYMA.04G070500 or GLYMA.20G153400 or GLYMA.02G135900 or GLYMA.16G200800 or GLYMA.09G149200 or GLYMA.10G241100 or GLYMA.07G081700 or GLYMA.03G019800

1131. RXN1F-163
   oxygen + 2-oxoglutarate + gibberellin A15 (open lactone form) => CO2 + succinate + H2O + gibberellin A24  (cytosol)
   Genes: GLYMA.07G209100 or GLYMA.02G136200 or GLYMA.02G136100 or GLYMA.04G070500 or GLYMA.20G153400 or GLYMA.02G135900 or GLYMA.16G200800 or GLYMA.09G149200 or GLYMA.10G241100 or GLYMA.07G081700 or GLYMA.03G019800

1132. RXN1F-99
   oxygen + 2-oxoglutarate + gibberellin A24 => H+ + CO2 + succinate + gibberellin A25  (cytosol)
   Genes: GLYMA.07G209100 or GLYMA.02G136200 or GLYMA.02G136100 or GLYMA.04G070500

1133. RXN1F-165
   oxygen + 2-oxoglutarate + gibberellin A9 => CO2 + succinate + gibberellin A4  (cytosol)

1134. RXN-11385
   H+ + NADPH + oxygen + gibberellin A4 => NADP+ + H2O + 16alpha;,17-epoxy gibberellin A4  (cytosol)
   Genes: GLYMA.18G218600 or GLYMA.11G201300 or GLYMA.03G106600 or GLYMA.18G218400

1135. RXN-11385
   H+ + NADH + oxygen + gibberellin A4 => NAD + H2O + 16alpha;,17-epoxy gibberellin A4  (cytosol)
   Genes: GLYMA.18G218600 or GLYMA.11G201300 or GLYMA.03G106600 or GLYMA.18G218400

1136. RXN1F-167
   oxygen + 2-oxoglutarate + gibberellin A53 => CO2 + succinate + gibberellin44 (open lactone form)  (cytosol)
   Genes: GLYMA.20G153400 or GLYMA.02G135900 or GLYMA.16G200800 or GLYMA.09G149200 or GLYMA.10G241100 or GLYMA.07G209100 or GLYMA.02G136200 or GLYMA.02G136100 or GLYMA.04G070500 or GLYMA.07G081700 or GLYMA.03G019800

1137. RXN1F-168
   oxygen + 2-oxoglutarate + gibberellin44 (open lactone form) => CO2 + succinate + H2O + gibberellin A19  (cytosol)
   Genes: GLYMA.20G153400 or GLYMA.02G135900 or GLYMA.16G200800 or GLYMA.09G149200 or GLYMA.10G241100 or GLYMA.07G209100 or GLYMA.02G136200 or GLYMA.02G136100 or GLYMA.04G070500 or GLYMA.07G081700 or GLYMA.03G019800

1138. RXN1F-170
   oxygen + 2-oxoglutarate + gibberellin A20 => CO2 + succinate + gibberellin A1  (cytosol)
   Genes: GLYMA.11G089300 or GLYMA.13G048500 or GLYMA.13G048100 or GLYMA.14G128400 or GLYMA.13G048200 or GLYMA.17G205300 or GLYMA.04G071000 or GLYMA.06G072600 or GLYMA.01G155400 or GLYMA.07G033800 or GLYMA.15G012100 or GLYMA.13G361700 or GLYMA.08G208300 or GLYMA.09G259800 or GLYMA.08G201400 or GLYMA.09G259600 or GLYMA.03G009600

1139. RXN1F-93
   oxygen + 2-oxoglutarate + (+)-dihydrokaempferol => H+ + CO2 + succinate + H2O + kaempferol  (cytosol)
   Genes: GLYMA.07G179800 or GLYMA.07G150900 or GLYMA.18G201900

1140. kaempferol 3'-monooxygenase
   H+ + NADPH + oxygen + kaempferol => NADP+ + H2O + quercetin  (cytosol)
   Genes: GLYMA.17G077600 or GLYMA.01G061100

1141. RXN1F-461
   UDP-alpha;-D-glucose + kaempferol => H+ + UDP + kaempferol-3-glucoside  (cytosol)

1142. RXN-8289
   UDP-alpha;-D-glucose + kaempferol-3-glucoside => H+ + UDP + kaempferol 3-O-beta;-D-glucosyl-(1->2)-glucoside  (cytosol)

1143. phenylpyruvate aminotransferase
   2-oxo-3-phenylpropanoate + L-Tyrosine <=> 4-hydroxyphenylpyruvate + L-Phenylalanine  (cytosol)
   Genes: GLYMA.06G235900 or GLYMA.12G161500 or GLYMA.06G235500

1144. 5.1.1.11-RXN
   H2O + L-Phenylalanine + ATP => H+ + diphosphate + AMP + D-phenylalanine  (cytosol)
   Genes: GLYMA.03G021000

1145. PHENYLALANINE--TRNA-LIGASE-RXN
   H+ + L-Phenylalanine + ATP + PHE-tRNAs_c => diphosphate + AMP + L-phenylalanyl-tRNAphe  (cytosol)
   Genes: GLYMA.18G291800 or GLYMA.17G083700 or GLYMA.05G172900 or GLYMA.05G016400 or GLYMA.11G117800 or GLYMA.12G043200 or GLYMA.14G092200 or GLYMA.02G091300 or GLYMA.17G231300

1146. pPHE_biomass
   L-phenylalanyl-tRNAphe + Protein-polymerisation-cost_c + Protein-processing-cost_c + Protein-tranlocation-cost_c => PHE-tRNAs_c  (cytosol)

1147. PHENYLALANINE-AMMONIA-LYASE-RXN
   L-Phenylalanine => ammonium + trans-cinnamate  (cytosol)
   Genes: GLYMA.03G181600 or GLYMA.03G181700 or GLYMA.10G209800 or GLYMA.13G145000 or GLYMA.20G180800 or GLYMA.19G182300 or GLYMA.10G058200 or GLYMA.02G309300

1148. CINNAMATE-GLUCOSYLTRANSFERASE-RXN
   UDP-alpha;-D-glucose + trans-cinnamate => UDP + trans-cinnamoyl-beta;-D-glucoside  (cytosol)
   Genes: GLYMA.07G254900 or GLYMA.02G105100 or GLYMA.02G104900 or GLYMA.02G104700 or GLYMA.02G105300 or GLYMA.11G000500 or GLYMA.02G104800 or GLYMA.02G104300 or GLYMA.02G104500 or GLYMA.07G215500 or GLYMA.17G166500 or GLYMA.02G104400 or GLYMA.10G262700

1149. RXN-2001
   CoA + ATP + trans-cinnamate => diphosphate + AMP + (E)-cinnamoyl-CoA  (cytosol)
   Genes: GLYMA.18G044900 or GLYMA.02G239400 or GLYMA.14G209600 or GLYMA.02G240100 or GLYMA.02G239300 or GLYMA.01G232100 or GLYMA.02G042200 or GLYMA.13G152900 or GLYMA.14G208200 or GLYMA.02G239500 or GLYMA.14G208300 or GLYMA.11G083800 or GLYMA.01G232200 or GLYMA.11G014900

1150. RXN-6721
   S-adenosyl-L-methionine + trans-cinnamate => S-adenosyl-L-homocysteine + methylcinnamate  (cytosol)

1151. TRANS-CINNAMATE-2-MONOOXYGENASE-RXN
   H+ + NADPH + oxygen + trans-cinnamate => NADP+ + H2O + 2-coumarate  (cytosol)

1152. 2.4.1.114-RXN
   UDP-alpha;-D-glucose + 2-coumarate => H+ + UDP + trans-beta;-D-glucosyl-2-hydroxycinnamate  (cytosol)
   Genes: GLYMA.07G254900 or GLYMA.02G105100 or GLYMA.02G104900 or GLYMA.02G104700 or GLYMA.02G105300 or GLYMA.11G000500 or GLYMA.02G104800

1153. RXN-8035
   trans-beta;-D-glucosyl-2-hydroxycinnamate => cis-coumarinic acid-beta;-D-glucoside  (cytosol)